Tdel_harm (saranicolesousa/S4WC): Fatty acid biosynthesis
Organism: an organism or community that the file does not name
43 reactions and 4 genes.
The model file names no subsystems; reactions are grouped by the subsystem or pathway that their identifiers have in BiGG, VMH, KEGG or MetaCyc, so a group may be only a fragment of its pathway.

reaction | equation | compartment | EC | gene rule | PMID
UF01996_C: enoyl-CoA hydratase (4.2.1.-|2.3.1.-) | (R)-3-hydroxy-decanoyl-[acp] + 2 H+ => H2O + (2E)-decenoyl-[acp] | cytosol | 4.2.1.-, 2.3.1.- | - | -
UF01998_M: enoyl-CoA hydratase (4.2.1.-|2.3.1.-) | (R)-3-hydroxy-dodecanoyl-[acp] + 2 H+ => H2O + (2E)-dodecenoyl-[acp] | mitochondrion | 4.2.1.-, 2.3.1.- | - | -
UF02001_C: enoyl-CoA hydratase (4.2.1.-|2.3.1.-) | (R)-3-hydroxy-palmitoyl-[acp] + 2 H+ => H2O + (2E)-hexadecenoyl-[acp] | cytosol | 4.2.1.-, 2.3.1.- | - | -
UF02001_M: enoyl-CoA hydratase (4.2.1.-|2.3.1.-) | (R)-3-hydroxy-palmitoyl-[acp] + 2 H+ => H2O + (2E)-hexadecenoyl-[acp] | mitochondrion | 4.2.1.-, 2.3.1.- | - | -
UF02004_C: enoyl-CoA hydratase (4.2.1.-|2.3.1.-) | (R)-3-hydroxy-stearoyl-[acp] + 2 H+ => H2O + (2E)-octadecenoyl-[acp] | cytosol | 4.2.1.-, 2.3.1.- | - | -
UF02006_C: enoyl-CoA hydratase (4.2.1.-|2.3.1.-) | (R)-3-hydroxy-tetradecanoyl-[acp] + 4 H+ => H2O + (2E)-tetradecenoyl-[acp] | cytosol | 4.2.1.-, 2.3.1.- | - | -
UF02388_C: acetyl-CoA:carbon-dioxide ligase (ADP-forming) (6.4.1.2) | acetyl-CoA(4-) + ATP(4-) + hydrogencarbonate => ADP(3-) + H+ + malonyl-CoA(5-) + phosphate | cytosol | 6.4.1.2, 6.3.4.14 | CCE90058 | -
UF01013_C: Malonyl-CoA:[acyl-carrier-protein] S-malonyltransferase (2.3.1.39|2.3.1.85|2.3.1.86|2.3.1.-) | holo-[acp] + malonyl-CoA(5-) <=> coenzyme A(4-) + malonyl-[acp] | cytosol | 2.3.1.39, 2.3.1.85, 2.3.1.86, 2.3.1.- | CCE92333 | -
UF00993_C: acetyl-CoA:[acyl-carrier-protein] S-acetyltransferase (2.3.1.38) | acyl-carrier protein + coenzyme A(4-) <=> acyl-CoA + holo-[acp] | cytosol | 2.3.1.38, 2.3.1.85, 2.3.1.86, 2.3.1.- | CCE92333 | -
UF00995_C: [acyl-carrier-protein] S-acetyltransferase (2.3.1.38) | holo-[acp] + acetyl-CoA(4-) <=> acetyl-[acp] + coenzyme A(4-) + H+ | cytosol | 2.3.1.38, 2.3.1.85, 2.3.1.86, 2.3.1.- | CCE92333 | -
UF01051_C: fatty-acyl-CoA synthase (2.3.1.41|2.3.1.85|2.3.1.86|2.3.1.179|2.3.1.-) | acetyl-[acp] + H+ + malonyl-[acp] => holo-[acp] + acetoacetyl-[acp] + CO2 | cytosol | 2.3.1.41, 2.3.1.85, 2.3.1.86, 2.3.1.179, 2.3.1.- | CCE94060 | -
UF00997_C: [acyl-carrier-protein] S-acyltransferase (3.1.38|2.3.1.85|2.3.1.86|2.3.1.-) | butyryl-[acp] + coenzyme A(4-) <=> holo-[acp] + butyryl-CoA(4-) | cytosol | 2.3.1.38, 2.3.1.85, 2.3.1.86, 2.3.1.- | CCE92333 | -
UF00999_C: [acyl-carrier-protein] S-acyltransferase (2.3.1.38|2.3.1.39) | decanoyl-[acp] + coenzyme A(4-) <=> holo-[acp] + decanoyl-CoA | cytosol | 2.3.1.38, 2.3.1.85, 2.3.1.86, 2.3.1.- | CCE92333 | -
UF01001_C: [acyl-carrier-protein] S-acyltransferase (2.3.1.38|2.3.1.39) | dodecanoyl-[acp] + coenzyme A(4-) <=> holo-[acp] + dodecanoyl-CoA | cytosol | 2.3.1.38, 2.3.1.85, 2.3.1.86, 2.3.1.- | CCE92333 | -
UF01003_C: [acyl-carrier-protein] S-acyltransferase (2.3.1.38|2.3.1.39) | palmitoyl-[acp] + coenzyme A(4-) <=> holo-[acp] + palmitoyl-CoA(4-) | cytosol | 2.3.1.38, 2.3.1.85, 2.3.1.86, 2.3.1.- | CCE92333 | -
UF01005_C: [acyl-carrier-protein] S-acyltransferase (2.3.1.38|2.3.1.39) | hexanoyl-[acp] + coenzyme A(4-) <=> holo-[acp] + hexanoyl-CoA(4-) | cytosol | 2.3.1.38, 2.3.1.85, 2.3.1.86, 2.3.1.- | CCE92333 | -
UF01007_C: [acyl-carrier-protein] S-acyltransferase (2.3.1.38|2.3.1.39) | octanoyl-[acp] + coenzyme A(4-) <=> holo-[acp] + octanoyl-CoA(4-) | cytosol | 2.3.1.38, 2.3.1.85, 2.3.1.86, 2.3.1.- | CCE92333 | -
UF01009_C: [acyl-carrier-protein] S-acyltransferase (2.3.1.38|2.3.1.39) | stearoyl-[acp] + coenzyme A(4-) <=> holo-[acp] + stearoyl-CoA(4-) | cytosol | 2.3.1.38, 2.3.1.85, 2.3.1.86, 2.3.1.- | CCE92333 | -
UF01011_C: [acyl-carrier-protein] S-acyltransferase (2.3.1.38|2.3.1.39) | tetradecanoyl-[acp] + coenzyme A(4-) <=> holo-[acp] + myristoyl-CoA(4-) | cytosol | 2.3.1.38, 2.3.1.85, 2.3.1.86, 2.3.1.- | CCE92333 | -
UF00042_C: 3-oxoacyl-[acyl-carrier-protein] reductase (1.1.1.100) | acetoacetyl-[acp] + NADPH(4-) => (R)-3-hydroxy-butanoyl-[acp] + NADP(3-) | cytosol | 1.1.1.100 | CCE90807 | -
UF01020_C: dodecanoyl-[acyl-carrier-protein]:malonyl-[acyl-carrier-protein] C-acyltransferase (decarboxylating) (2.3.1.41) | dodecanoyl-[acp] + malonyl-[acp] => 3-oxo-tetradecanoyl-[acp] + holo-[acp] + CO2 + 3 H+ | cytosol | 2.3.1.41, 2.3.1.85, 2.3.1.86, 2.3.1.179, 2.3.1.- | CCE94060 | -
UF01027_C: butyryl-[acyl-carrier protein]:malonyl-[acyl-carrier-protein] C-acyltransferase (decarboxylating) (2.3.1.41) | butyryl-[acp] + malonyl-[acp] + H+ => 3-oxo-hexanoyl-[acp] + holo-[acp] + CO2 | cytosol | 2.3.1.41, 2.3.1.85, 2.3.1.86, 2.3.1.179, 2.3.1.- | CCE94060 | -
UF01053_C: Tetradecanoyl-[acyl-carrier protein]:malonyl-[acyl-carrier-protein] C-acyltransferase (decarboxylating) (2.3.1.86) | tetradecanoyl-[acp] + malonyl-[acp] + H+ => 3-oxo-hexadecanoyl-[acp] + holo-[acp] + CO2 | cytosol | 2.3.1.41, 2.3.1.85, 2.3.1.86, 2.3.1.179, 2.3.1.- | CCE94060 | -
UF01018_C: Decanoyl-[acyl-carrier protein]:malonyl-[acyl-carrier-protein] C-acyltransferase (decarboxylating) (2.3.1.41) | decanoyl-[acp] + malonyl-[acp] => 3-oxo-dodecanoyl-[acp] + holo-[acp] + CO2 + H+ | cytosol | 2.3.1.41, 2.3.1.85, 2.3.1.86, 2.3.1.179, 2.3.1.- | CCE94060 | -
UF02388_M: acetyl-CoA:carbon-dioxide ligase (ADP-forming) (6.4.1.2) | acetyl-CoA(4-) + ATP(4-) + hydrogencarbonate => ADP(3-) + H+ + malonyl-CoA(5-) + phosphate | mitochondrion | 6.4.1.2, 6.3.4.14 | CCE90058 | -
UF01013_M: Malonyl-CoA:[acyl-carrier-protein] S-malonyltransferase (2.3.1.39|2.3.1.85|2.3.1.86|2.3.1.-) | holo-[acp] + malonyl-CoA(5-) <=> coenzyme A(4-) + malonyl-[acp] | mitochondrion | 2.3.1.39, 2.3.1.85, 2.3.1.86, 2.3.1.- | CCE92333 | -
UF00995_M: [acyl-carrier-protein] S-acetyltransferase (2.3.1.38) | holo-[acp] + acetyl-CoA(4-) <=> acetyl-[acp] + coenzyme A(4-) + H+ | mitochondrion | 2.3.1.38, 2.3.1.85, 2.3.1.86, 2.3.1.- | CCE92333 | -
UF01051_M: fatty-acyl-CoA synthase (2.3.1.41|2.3.1.85|2.3.1.86|2.3.1.179|2.3.1.-) | acetyl-[acp] + H+ + malonyl-[acp] => holo-[acp] + acetoacetyl-[acp] + CO2 | mitochondrion | 2.3.1.41, 2.3.1.85, 2.3.1.86, 2.3.1.179, 2.3.1.- | CCE94060 | -
UF00997_M: [acyl-carrier-protein] S-acyltransferase (3.1.38|2.3.1.85|2.3.1.86|2.3.1.-) | butyryl-[acp] + coenzyme A(4-) <=> holo-[acp] + butyryl-CoA(4-) | mitochondrion | 2.3.1.38, 2.3.1.85, 2.3.1.86, 2.3.1.- | CCE92333 | -
UF00999_M: [acyl-carrier-protein] S-acyltransferase (2.3.1.38|2.3.1.39) | decanoyl-[acp] + coenzyme A(4-) <=> holo-[acp] + decanoyl-CoA | mitochondrion | 2.3.1.38, 2.3.1.85, 2.3.1.86, 2.3.1.- | CCE92333 | -
UF01001_M: [acyl-carrier-protein] S-acyltransferase (2.3.1.38|2.3.1.39) | dodecanoyl-[acp] + coenzyme A(4-) <=> holo-[acp] + dodecanoyl-CoA | mitochondrion | 2.3.1.38, 2.3.1.85, 2.3.1.86, 2.3.1.- | CCE92333 | -
UF01003_M: [acyl-carrier-protein] S-acyltransferase (2.3.1.38|2.3.1.39) | palmitoyl-[acp] + coenzyme A(4-) <=> holo-[acp] + palmitoyl-CoA(4-) | mitochondrion | 2.3.1.38, 2.3.1.85, 2.3.1.86, 2.3.1.- | CCE92333 | -
UF01005_M: [acyl-carrier-protein] S-acyltransferase (2.3.1.38|2.3.1.39) | hexanoyl-[acp] + coenzyme A(4-) <=> holo-[acp] + hexanoyl-CoA(4-) | mitochondrion | 2.3.1.38, 2.3.1.85, 2.3.1.86, 2.3.1.- | CCE92333 | -
UF01007_M: [acyl-carrier-protein] S-acyltransferase (2.3.1.38|2.3.1.39) | octanoyl-[acp] + coenzyme A(4-) <=> holo-[acp] + octanoyl-CoA(4-) | mitochondrion | 2.3.1.38, 2.3.1.85, 2.3.1.86, 2.3.1.- | CCE92333 | -
UF01011_M: [acyl-carrier-protein] S-acyltransferase (2.3.1.38|2.3.1.39) | tetradecanoyl-[acp] + coenzyme A(4-) <=> holo-[acp] + myristoyl-CoA(4-) | mitochondrion | 2.3.1.38, 2.3.1.85, 2.3.1.86, 2.3.1.- | CCE92333 | -
UF01009_M: [acyl-carrier-protein] S-acyltransferase (2.3.1.38|2.3.1.39) | stearoyl-[acp] + coenzyme A(4-) <=> holo-[acp] + stearoyl-CoA(4-) | mitochondrion | 2.3.1.38, 2.3.1.85, 2.3.1.86, 2.3.1.- | CCE92333 | -
UF00042_M: 3-oxoacyl-[acyl-carrier-protein] reductase (1.1.1.100) | acetoacetyl-[acp] + NADPH(4-) => (R)-3-hydroxy-butanoyl-[acp] + NADP(3-) | mitochondrion | 1.1.1.100 | CCE90807 | -
UF01018_M: Decanoyl-[acyl-carrier protein]:malonyl-[acyl-carrier-protein] C-acyltransferase (decarboxylating) (2.3.1.41) | decanoyl-[acp] + malonyl-[acp] => 3-oxo-dodecanoyl-[acp] + holo-[acp] + CO2 + H+ | mitochondrion | 2.3.1.41, 2.3.1.85, 2.3.1.86, 2.3.1.179, 2.3.1.- | CCE94060 | -
UF01027_M: butyryl-[acyl-carrier protein]:malonyl-[acyl-carrier-protein] C-acyltransferase (decarboxylating) (2.3.1.41) | butyryl-[acp] + malonyl-[acp] + H+ => 3-oxo-hexanoyl-[acp] + holo-[acp] + CO2 | mitochondrion | 2.3.1.41, 2.3.1.85, 2.3.1.86, 2.3.1.179, 2.3.1.- | CCE94060 | -
UF01053_M: Tetradecanoyl-[acyl-carrier protein]:malonyl-[acyl-carrier-protein] C-acyltransferase (decarboxylating) (2.3.1.86) | tetradecanoyl-[acp] + malonyl-[acp] + H+ => 3-oxo-hexadecanoyl-[acp] + holo-[acp] + CO2 | mitochondrion | 2.3.1.41, 2.3.1.85, 2.3.1.86, 2.3.1.179, 2.3.1.- | CCE94060 | -
UF01998_C: enoyl-CoA hydratase (4.2.1.-|2.3.1.-) | (R)-3-hydroxy-dodecanoyl-[acp] + 2 H+ => H2O + (2E)-dodecenoyl-[acp] | cytosol | 4.2.1.-, 2.3.1.- | - | -
UF02004_M: enoyl-CoA hydratase (4.2.1.-|2.3.1.-) | (R)-3-hydroxy-stearoyl-[acp] + 2 H+ => H2O + (2E)-octadecenoyl-[acp] | mitochondrion | 4.2.1.-, 2.3.1.- | - | -
UF01996_M: enoyl-CoA hydratase (4.2.1.-|2.3.1.-)_0_0_1_0_0 | (R)-3-hydroxy-decanoyl-[acp] + 2 H+ => (2E)-decenoyl-[acp] + H2O | mitochondrion | 4.2.1.-, 2.3.1.- | - | -

Genes: CCE90807, CCE92333, CCE94060, CCE90058